One subsystem of Generic genome-scale metabolic model of Homo sapiens (QuantitativeBiology/ai-hackathon-humangem), a genome-scale metabolic model of Homo sapiens: 32 reactions and 15 genes.

1. very-long-chain 3-oxoacyl-CoA synthase (malonyl-CoA), EC 2.3.1.199
   H+ + malonyl-CoA + oleoyl-CoA -> 3-oxo-11-cis-eicosenoyl-CoA + CO2 + CoA  (cytosol)
   Genes: ELOVL5 or ELOVL1 or ELOVL4 or ELOVL3 or ELOVL7 or ELOVL6 or ELOVL2
   Evidence: PMID 10970790
   Rhea 36511; MetaNetX MNXR103830

2. hydroxysteroid 17-beta dehydrogenase (3-oxo-11-cis-eicosenoyl-CoA), EC 1.1.1.330
   3-oxo-11-cis-eicosenoyl-CoA + H+ + NADPH -> 3(S)-hydroxy-11-cis-eicosenoyl-CoA + NADP+  (cytosol)
   Genes: HSD17B12
   Evidence: PMID 10970790
   MetaNetX MNXR103833

3. very-long-chain (3R)-3-hydroxyacyl-CoA dehydratase, EC 4.2.1.134
   3(S)-hydroxy-11-cis-eicosenoyl-CoA -> H2O + trans,cis-2,11-eicosadienoyl-CoA  (cytosol)
   Genes: HACD3 or HIGD2A or HACD1 or HACD4 or HACD2
   Evidence: PMID 10970790
   MetaNetX MNXR103834

4. very-long-chain enoyl-CoA reductase (trans,cis-2,11-eicosadienoyl-CoA), EC 1.3.1.93
   H+ + NADPH + trans,cis-2,11-eicosadienoyl-CoA -> (11Z)-eicosenoyl-CoA + NADP+  (cytosol)
   Genes: TECR or TECRL
   Evidence: PMID 10970790
   MetaNetX MNXR103835

5. very-long-chain 3-oxoacyl-CoA synthase ((11Z)-eicosenoyl-CoA), EC 2.3.1.199
   (11Z)-eicosenoyl-CoA + H+ + malonyl-CoA -> 3-oxo-13cis-docosenoyl-CoA + CO2 + CoA  (cytosol)
   Genes: ELOVL5 or ELOVL1 or ELOVL4 or ELOVL3 or ELOVL7 or ELOVL6 or ELOVL2
   Evidence: PMID 10970790
   MetaNetX MNXR103831

6. hydroxysteroid 17-beta dehydrogenase (3-oxo-13cis-docosenoyl-CoA), EC 1.1.1.330
   3-oxo-13cis-docosenoyl-CoA + H+ + NADPH -> 3(S)-hydroxy-13-cis-docosenoyl-CoA + NADP+  (cytosol)
   Genes: HSD17B12
   Evidence: PMID 10970790
   MetaNetX MNXR103836

7. very-long-chain (3R)-3-hydroxyacyl-CoA dehydratase, EC 4.2.1.134
   3(S)-hydroxy-13-cis-docosenoyl-CoA -> H2O + trans,cis-2,13-docosadienoyl-CoA  (cytosol)
   Genes: HACD3 or HIGD2A or HACD1 or HACD4 or HACD2
   Evidence: PMID 10970790
   MetaNetX MNXR103837

8. very-long-chain enoyl-CoA reductase (trans,cis-2,13-docosadienoyl-CoA), EC 1.3.1.93
   H+ + NADPH + trans,cis-2,13-docosadienoyl-CoA -> (13Z)-docosenoyl-CoA + NADP+  (cytosol)
   Genes: TECR or TECRL
   Evidence: PMID 10970790
   MetaNetX MNXR103838

9. very-long-chain 3-oxoacyl-CoA synthase ((13Z)-docosenoyl-CoA), EC 2.3.1.199
   (13Z)-docosenoyl-CoA + H+ + malonyl-CoA -> 3-oxo-cis-15-tetracosaenoyl-CoA + CO2 + CoA  (cytosol)
   Genes: ELOVL5 or ELOVL1 or ELOVL4 or ELOVL3 or ELOVL7 or ELOVL6 or ELOVL2
   Evidence: PMID 10970790
   MetaNetX MNXR103832

10. hydroxysteroid 17-beta dehydrogenase (3-oxo-cis-15-tetracosaenoyl-CoA), EC 1.1.1.330
   3-oxo-cis-15-tetracosaenoyl-CoA + H+ + NADPH -> 3(S)-hydroxy-cis-15-tetracosaenoyl-CoA + NADP+  (cytosol)
   Genes: HSD17B12
   Evidence: PMID 10970790
   MetaNetX MNXR103840

11. very-long-chain (3R)-3-hydroxyacyl-CoA dehydratase (3(S)-hydroxy-cis-15...), EC 4.2.1.134
   3(S)-hydroxy-cis-15-tetracosaenoyl-CoA -> H2O + trans,cis-2,15-tetracosadienoyl-CoA  (cytosol)
   Genes: HACD3 or HIGD2A or HACD1 or HACD4 or HACD2
   Evidence: PMID 10970790
   MetaNetX MNXR103841

12. very-long-chain enoyl-CoA reductase (trans,cis-2,15-tetracosadienoyl-CoA), EC 1.3.1.93
   H+ + NADPH + trans,cis-2,15-tetracosadienoyl-CoA -> (15Z)-tetracosenoyl-CoA + NADP+  (cytosol)
   Genes: TECR or TECRL
   Evidence: PMID 10970790
   MetaNetX MNXR103842

13. very-long-chain 3-oxoacyl-CoA synthase ((15Z)-tetracosenoyl-CoA), EC 2.3.1.199
   (15Z)-tetracosenoyl-CoA + H+ + malonyl-CoA -> 3-oxo-hexacosenoyl-CoA + CO2 + CoA  (cytosol)
   Genes: ELOVL5 or ELOVL1 or ELOVL4 or ELOVL3 or ELOVL7 or ELOVL6 or ELOVL2
   Evidence: PMID 10970790
   MetaNetX MNXR205349

14. hydroxysteroid 17-beta dehydrogenase (3-oxo-hexacosenoyl-CoA), EC 1.1.1.330
   3-oxo-hexacosenoyl-CoA + H+ + NADPH -> 3(S)-hydroxy-hexacosenoyl-CoA + NADP+  (cytosol)
   Genes: HSD17B12
   Evidence: PMID 10970790

15. very-long-chain (3R)-3-hydroxyacyl-CoA dehydratase, EC 4.2.1.134
   3(S)-hydroxy-hexacosenoyl-CoA -> H2O + trans,cis-2,17-hexacosadienoyl-CoA  (cytosol)
   Genes: HACD3 or HIGD2A or HACD1 or HACD4 or HACD2
   Evidence: PMID 10970790

16. very-long-chain enoyl-CoA reductase (trans,cis-2,17-hexacosadienoyl-CoA), EC 1.3.1.93
   H+ + NADPH + trans,cis-2,17-hexacosadienoyl-CoA -> hexacosenoyl-CoA + NADP+  (cytosol)
   Genes: TECR or TECRL
   Evidence: PMID 10970790

17. very-long-chain 3-oxoacyl-CoA synthase (cis-vaccenoyl-CoA), EC 2.3.1.199
   cis-vaccenoyl-CoA + H+ + malonyl-CoA -> 3-oxo-13-cis-eicosenoyl-CoA + CO2 + CoA  (cytosol)
   Genes: ELOVL5 or ELOVL1 or ELOVL4 or ELOVL3 or ELOVL7 or ELOVL6 or ELOVL2
   Evidence: PMID 10970790
   MetaNetX MNXR158500

18. hydroxysteroid 17-beta dehydrogenase (3-oxo-13-cis-eicosenoyl-CoA), EC 1.1.1.330
   3-oxo-13-cis-eicosenoyl-CoA + H+ + NADPH -> 3(S)-hydroxy-13-cis-eicosenoyl-CoA + NADP+  (cytosol)
   Genes: HSD17B12
   Evidence: PMID 10970790

19. very-long-chain (3R)-3-hydroxyacyl-CoA dehydratase, EC 4.2.1.134
   3(S)-hydroxy-13-cis-eicosenoyl-CoA -> H2O + trans,cis-2,13-eicosadienoyl-CoA  (cytosol)
   Genes: HACD3 or HIGD2A or HACD1 or HACD4 or HACD2
   Evidence: PMID 10970790

20. very-long-chain enoyl-CoA reductase (trans,cis-2,13-eicosadienoyl-CoA), EC 1.3.1.93
   H+ + NADPH + trans,cis-2,13-eicosadienoyl-CoA -> (13Z)-eicosenoyl-CoA + NADP+  (cytosol)
   Genes: TECR or TECRL
   Evidence: PMID 10970790
   Rhea 39703; MetaNetX MNXR158503

21. very-long-chain 3-oxoacyl-CoA synthase ((7Z)-octadecenoyl-CoA), EC 2.3.1.199
   (7Z)-octadecenoyl-CoA + H+ + malonyl-CoA -> 3-oxo-9-cis-eicosenoyl-CoA + CO2 + CoA  (cytosol)
   Genes: ELOVL5 or ELOVL1 or ELOVL4 or ELOVL3 or ELOVL7 or ELOVL6 or ELOVL2
   Evidence: PMID 10970790
   MetaNetX MNXR158504

22. hydroxysteroid 17-beta dehydrogenase (3-oxo-9-cis-eicosenoyl-CoA), EC 1.1.1.330
   3-oxo-9-cis-eicosenoyl-CoA + H+ + NADPH -> 3(S)-hydroxy-9-cis-eicosenoyl-CoA + NADP+  (cytosol)
   Genes: HSD17B12
   Evidence: PMID 10970790
   MetaNetX MNXR158505

23. very-long-chain (3R)-3-hydroxyacyl-CoA dehydratase, EC 4.2.1.134
   3(S)-hydroxy-9-cis-eicosenoyl-CoA -> H2O + trans,cis-2,9-eicosadienoyl-CoA  (cytosol)
   Genes: HACD3 or HIGD2A or HACD1 or HACD4 or HACD2
   Evidence: PMID 10970790

24. very-long-chain enoyl-CoA reductase (trans,cis-2,9-eicosadienoyl-CoA), EC 1.3.1.93
   H+ + NADPH + trans,cis-2,9-eicosadienoyl-CoA -> 9-eicosenoyl-CoA + NADP+  (cytosol)
   Genes: TECR or TECRL
   Evidence: PMID 10970790

25. very-long-chain 3-oxoacyl-CoA synthase (9-eicosenoyl-CoA), EC 2.3.1.199
   9-eicosenoyl-CoA + H+ + malonyl-CoA -> 3-oxo-11cis-docosenoyl-CoA + CO2 + CoA  (cytosol)
   Genes: ELOVL5 or ELOVL1 or ELOVL4 or ELOVL3 or ELOVL7 or ELOVL6 or ELOVL2
   Evidence: PMID 10970790

26. hydroxysteroid 17-beta dehydrogenase (3-oxo-11cis-docosenoyl-CoA), EC 1.1.1.330
   3-oxo-11cis-docosenoyl-CoA + H+ + NADPH -> 3(S)-hydroxy-11-cis-docosenoyl-CoA + NADP+  (cytosol)
   Genes: HSD17B12
   Evidence: PMID 10970790
   MetaNetX MNXR158509

27. very-long-chain (3R)-3-hydroxyacyl-CoA dehydratase, EC 4.2.1.134
   3(S)-hydroxy-11-cis-docosenoyl-CoA -> H2O + trans,cis-2,11-docosadienoyl-CoA  (cytosol)
   Genes: HACD3 or HIGD2A or HACD1 or HACD4 or HACD2
   Evidence: PMID 10970790
   MetaNetX MNXR158510

28. very-long-chain enoyl-CoA reductase (trans,cis-2,11-docosadienoyl-CoA), EC 1.3.1.93
   H+ + NADPH + trans,cis-2,11-docosadienoyl-CoA -> (11Z)-docosenoyl-CoA + NADP+  (cytosol)
   Genes: TECR or TECRL
   Evidence: PMID 10970790
   MetaNetX MNXR158511

29. very-long-chain 3-oxoacyl-CoA synthase ((6Z,9Z)-octadecadienoyl-CoA), EC 2.3.1.199
   (6Z,9Z)-octadecadienoyl-CoA + H+ + malonyl-CoA -> 3-oxo-eicosadienoyl-CoA + CO2 + CoA  (cytosol)
   Genes: ELOVL5 or ELOVL1 or ELOVL4 or ELOVL3 or ELOVL7 or ELOVL6 or ELOVL2
   Evidence: PMID 10970790

30. hydroxysteroid 17-beta dehydrogenase (3-oxo-eicosadienoyl-CoA), EC 1.1.1.330
   3-oxo-eicosadienoyl-CoA + H+ + NADPH -> 3(S)-hydroxy-3-oxo-eicosadienoyl-CoA + NADP+  (cytosol)
   Genes: HSD17B12
   Evidence: PMID 10970790

31. very-long-chain (3R)-3-hydroxyacyl-CoA dehydratase, EC 4.2.1.134
   3(S)-hydroxy-3-oxo-eicosadienoyl-CoA -> H2O + trans,cis-2,8,11-eicosatrienoyl-CoA  (cytosol)
   Genes: HACD3 or HIGD2A or HACD1 or HACD4 or HACD2
   Evidence: PMID 10970790

32. very-long-chain enoyl-CoA reductase (trans,cis-2,8,11-eicosatrienoyl-CoA), EC 1.3.1.93
   H+ + NADPH + trans,cis-2,8,11-eicosatrienoyl-CoA -> (8Z,11Z)-eicosadienoyl-CoA + NADP+  (cytosol)
   Genes: TECR or TECRL
   Evidence: PMID 10970790

Subsystem: Fatty acid biosynthesis (unsaturated)